EMBL GEMs Selenomonas ruminantium WCT3: Valine, leucine, and isoleucine metabolism
Organism: Selenomonas ruminantium WCT3
16 reactions and 14 genes.
The model file names no subsystems; reactions are grouped by the subsystem or pathway that their identifiers have in BiGG, VMH, KEGG or MetaCyc, so a group may be only a fragment of its pathway.

1. Acetolactate synthase, EC 2.2.1.6
   H+ + 2 Pyruvate -> (S)-2-Acetolactate + CO2  (cytosol)
   Genes: WP_074513973.1 or WP_074515508.1 or (WP_074513944.1 and WP_081342197.1) or (WP_074513969.1 and WP_074515508.1) or (WP_074513969.1 and WP_081342197.1)

2. Ketol-acid reductoisomerase (2,3-dihydroxy-3-methylbutanoate), EC 1.1.1.86
   (R)-2,3-Dihydroxy-3-methylbutanoate + Nicotinamide adenine dinucleotide phosphate <-> (S)-2-Acetolactate + H+ + Nicotinamide adenine dinucleotide phosphate - reduced  (cytosol)
   Genes: WP_033170771.1

3. Dihydroxy-acid dehydratase (2,3-dihydroxy-3-methylbutanoate), EC 4.2.1.9
   (R)-2,3-Dihydroxy-3-methylbutanoate -> 3-Methyl-2-oxobutanoate + H2O  (cytosol)
   Genes: WP_074515227.1

4. 2-isopropylmalate synthase, EC 2.3.3.13
   3-Methyl-2-oxobutanoate + Acetyl-CoA + H2O -> 3-Carboxy-3-hydroxy-4-methylpentanoate + Coenzyme A + H+  (cytosol)
   Genes: WP_074515419.1

5. 2-isopropylmalate hydratase, EC 4.2.1.33
   2-Isopropylmaleate + H2O <-> 3-Carboxy-3-hydroxy-4-methylpentanoate  (cytosol)
   Genes: WP_074513970.1 and WP_074513971.1

6. Valine transaminase, EC 2.6.1.6
   2-Oxoglutarate + L-Valine <-> 3-Methyl-2-oxobutanoate + L-Glutamate  (cytosol)
   Genes: WP_074514798.1

7. Isoleucine transaminase, EC 2.6.1.42
   2-Oxoglutarate + L-Isoleucine <-> (S)-3-Methyl-2-oxopentanoate + L-Glutamate  (cytosol)
   Genes: WP_074514798.1

8. Leucine transaminase, EC 2.6.1.67
   2-Oxoglutarate + L-Leucine <-> 4-Methyl-2-oxopentanoate + L-Glutamate  (cytosol)
   Genes: WP_074514798.1

9. Leucine transaminase (irreversible), EC 2.6.1.67
   4-Methyl-2-oxopentanoate + L-Glutamate -> 2-Oxoglutarate + L-Leucine  (cytosol)
   Genes: WP_074514115.1

10. 3-isopropylmalate dehydrogenase, EC 1.1.1.85
   3-Carboxy-2-hydroxy-4-methylpentanoate + Nicotinamide adenine dinucleotide -> 3-Carboxy-4-methyl-2-oxopentanoate + H+ + Nicotinamide adenine dinucleotide - reduced  (cytosol)
   Genes: WP_074513972.1

11. 2-Oxo-4-methyl-3-carboxypentanoate decarboxylation, EC 1.1.1.85
   3-Carboxy-4-methyl-2-oxopentanoate + H+ -> 4-Methyl-2-oxopentanoate + CO2  (cytosol)
   Genes: WP_074513972.1 (can also be spontaneous)

12. 3-isopropylmalate dehydratase, EC 4.2.1.33
   3-Carboxy-2-hydroxy-4-methylpentanoate <-> 2-Isopropylmaleate + H2O  (cytosol)
   Genes: WP_074513970.1 and WP_074513971.1

13. L-threonine deaminase, EC 4.3.1.19
   L-Threonine -> 2-Oxobutanoate + Ammonium  (cytosol)
   Genes: WP_074513701.1

14. 2-aceto-2-hydroxybutanoate synthase, EC 2.2.1.6
   2-Oxobutanoate + H+ + Pyruvate -> (S)-2-Aceto-2-hydroxybutanoate + CO2  (cytosol)
   Genes: (WP_074513944.1 and WP_081342197.1) or (WP_074513969.1 and WP_074513973.1) or (WP_074513969.1 and WP_074515508.1) or (WP_074513969.1 and WP_081342197.1)

15. Ketol-acid reductoisomerase (2-Acetolactate), EC 1.1.1.86
   (S)-2-Aceto-2-hydroxybutanoate + H+ + Nicotinamide adenine dinucleotide phosphate - reduced <-> (R)-2,3-Dihydroxy-3-methylpentanoate + Nicotinamide adenine dinucleotide phosphate  (cytosol)
   Genes: WP_033170771.1

16. Dihydroxy-acid dehydratase (2,3-dihydroxy-3-methylpentanoate), EC 4.2.1.9
   (R)-2,3-Dihydroxy-3-methylpentanoate -> (S)-3-Methyl-2-oxopentanoate + H2O  (cytosol)
   Genes: WP_074515227.1

Genes: WP_074513944.1, WP_081342197.1, WP_074513969.1, WP_074513973.1, WP_074515508.1, WP_074515227.1, WP_074514798.1, WP_074513972.1, WP_074513970.1, WP_074513971.1, WP_074515419.1, WP_033170771.1, WP_074514115.1, WP_074513701.1